KBase model GCF_001886815.1: Glycerolipid metabolism
Organism: Caldithrix abyssi DSM 13497
3 reactions and 4 genes.
The model file names no subsystems; reactions are grouped by the subsystem or pathway that their identifiers have in BiGG, VMH, KEGG or MetaCyc, so a group may be only a fragment of its pathway.

reaction | equation | compartment | EC | gene rule | PMID
rxn00762_c0: glycerol:NAD+ 2-oxidoreductase | NAD + Glycerol <-> NADH + H+ + Glycerone | cytosol | 1.1.1.6 | Cabys_RS02615 | -
rxn00763_c0: Glycerol:NAD+ oxidoreductase | NAD + Glycerol <-> NADH + H+ + D-Glyceraldehyde | cytosol | 1.1.1.-, 1.1.1.1, 1.1.1.21 | Cabys_RS09585 and Cabys_RS02620 | -
rxn01286_c0: D-Glyceraldehyde:NAD+ oxidoreductase | H2O + NAD + D-Glyceraldehyde -> NADH + 2 H+ + Glycerate | cytosol | 1.2.1.3 | Cabys_RS07885 | -